A KEGG organism pathway
Organism: Erythrobacter sp. JK5 (Prokaryotes > Bacteria > Alphaproteobacteria > Erythrobacter) (part 6 of 6)
The steps and any description are KEGG's general ones. This genome's genes are matched to them by orthology.

Further reactions:
* dTTP <=> dTMP. dTTP + H2O <=> dTMP + Diphosphate (R11323, EC 3.6.1.9, 3.6.1.-). Catalysed by nucleoside triphosphate diphosphatase: mazG; nucleoside triphosphate pyrophosphatase: maf.
* Thymidine <=> dTMP. dTMP + H2O <=> Thymidine + Orthophosphate (R01569, EC 3.1.3.5). Catalysed by 5'/3'-nucleotidase: surE.
* 3-Oxopimeloyl-CoA <=> Glutaryl-CoA. 3-Oxopimeloyl-CoA + CoA <=> Glutaryl-CoA + Acetyl-CoA (R05586, EC 2.3.1.16). Catalysed by acetyl-CoA acyltransferase: KDC96_09150, KDC96_12030.
* Biotin <=> Biotinyl-5'-AMP. ATP + Biotin <=> Diphosphate + Biotinyl-5'-AMP (R01074, EC 6.3.4.15). Catalysed by BirA family transcriptional regulator, biotin operon repressor / biotin---[acetyl-CoA-carboxylase] ligase: KDC96_04425.
* Biotinyl-5'-AMP <=> Holo-[carboxylase]. Biotinyl-5'-AMP + Apo-[carboxylase] <=> AMP + Holo-[carboxylase] (R05145, EC 6.3.4.15). Catalysed by BirA family transcriptional regulator, biotin operon repressor / biotin---[acetyl-CoA-carboxylase] ligase: KDC96_04425.
* HCO3- <=> CO2. HCO3- + H+ <=> CO2 + H2O (R10092, EC 4.2.1.1). Catalysed by carbonic anhydrase: KDC96_04655, KDC96_06930.
* Maltose <=> D-Glucose. Maltose + H2O <=> 2 D-Glucose (R00028, EC 3.2.1.20). Catalysed by alpha-glucosidase: KDC96_01750, KDC96_01775.
* Tetrahydrobiopterin <=> 4a-Hydroxytetrahydrobiopterin. L-Phenylalanine + Tetrahydrobiopterin + Oxygen <=> L-Tyrosine + 4a-Hydroxytetrahydrobiopterin (R07211, EC 1.14.16.1). Catalysed by phenylalanine-4-hydroxylase: KDC96_11990.
* 4a-Hydroxytetrahydrobiopterin <=> Dihydrobiopterin. 4a-Hydroxytetrahydrobiopterin <=> Dihydrobiopterin + H2O (R04734, EC 4.2.1.96). Catalysed by 4a-hydroxytetrahydrobiopterin dehydratase: KDC96_08915.
* Tetrahydrobiopterin <=> 7,8-Dihydrobiopterin. Tetrahydrobiopterin + NADP+ <=> 7,8-Dihydrobiopterin + NADPH + H+ (R11765, EC 1.5.1.3). Catalysed by dihydrofolate reductase: KDC96_13585.
* Naringenin <=> Naringenin 7-O-beta-D-glucoside. Naringenin 7-O-beta-D-glucoside + H2O <=> Naringenin + beta-D-Glucose (R13081, EC 3.2.1.21). Catalysed by beta-glucosidase: KDC96_00645, KDC96_00685, KDC96_16120.
* Tyramine <=> 4-Hydroxyphenylacetaldehyde. Tyramine + H2O + Oxygen <=> 4-Hydroxyphenylacetaldehyde + Ammonia + Hydrogen peroxide (R02382, EC 1.4.3.4). Catalysed by monoamine oxidase: KDC96_11250.
* 1-Hydroxy-1,2-dihydrolycopene <=> 3,4-Dihydroanhydrorhodovibrin. 1-Hydroxy-1,2-dihydrolycopene + S-Adenosyl-L-methionine <=> 3,4-Dihydroanhydrorhodovibrin + S-Adenosyl-L-homocysteine (R07527, EC 2.1.1.210). Catalysed by demethylspheroidene O-methyltransferase: KDC96_01025.
* 3,4-Dihydroanhydrorhodovibrin <=> 3',4'-Dihydrorhodovibrin. 3,4-Dihydroanhydrorhodovibrin + H2O <=> 3',4'-Dihydrorhodovibrin (R07528, EC 4.2.1.131). Catalysed by carotenoid 1,2-hydratase: KDC96_01035.
* 3',4'-Dihydrorhodovibrin <=> 3,4,3',4'-Tetrahydrospirilloxanthin. 3',4'-Dihydrorhodovibrin + S-Adenosyl-L-methionine <=> 3,4,3',4'-Tetrahydrospirilloxanthin + S-Adenosyl-L-homocysteine (R07529, EC 2.1.1.210). Catalysed by demethylspheroidene O-methyltransferase: KDC96_01025.
* (S)-4-Hydroxymandelonitrile <=> Dhurrin. Dhurrin + H2O <=> (S)-4-Hydroxymandelonitrile + beta-D-Glucose (R10035, EC 3.2.1.21). Catalysed by beta-glucosidase: KDC96_00645, KDC96_00685, KDC96_16120.
* 3-Dehydrosphinganine <=> Oxidized ceramide. 3-Dehydrosphinganine + Acyl-CoA <=> Oxidized ceramide + CoA (R13552, EC 2.3.1.-). Catalysed by bacterial ceramide synthase: KDC96_15900.
* S-(Hydroxymethyl)glutathione <=> S-Formylglutathione. S-(Hydroxymethyl)glutathione + NAD+ <=> S-Formylglutathione + NADH + H+ (R06983, EC 1.1.1.284). Catalysed by S-(hydroxymethyl)glutathione dehydrogenase / alcohol dehydrogenase: KDC96_00285, KDC96_01815.
* Molybdoenzyme molybdenum cofactor <=> Guanylyl molybdenum cofactor. Molybdoenzyme molybdenum cofactor + GTP <=> Guanylyl molybdenum cofactor + Diphosphate (R11581, EC 2.7.7.77). Catalysed by molybdenum cofactor guanylyltransferase: KDC96_06850, KDC96_13735.
* Molybdoenzyme molybdenum cofactor <=> Cytidylyl molybdenum cofactor. Molybdoenzyme molybdenum cofactor + CTP <=> Cytidylyl molybdenum cofactor + Diphosphate (R11582, EC 2.7.7.76). Catalysed by molybdenum cofactor cytidylyltransferase: KDC96_00765.
* Dopamine <=> 3,4-Dihydroxyphenylacetaldehyde. Dopamine + H2O + Oxygen <=> 3,4-Dihydroxyphenylacetaldehyde + Ammonia + Hydrogen peroxide (R04300, EC 1.4.3.4). Catalysed by monoamine oxidase: KDC96_11250.
* 3-Methoxytyramine <=> 3-Methoxy-4-hydroxyphenylacetaldehyde. 3-Methoxytyramine + H2O + Oxygen <=> 3-Methoxy-4-hydroxyphenylacetaldehyde + Hydrogen peroxide + Ammonia (R04890, EC 1.4.3.4). Catalysed by monoamine oxidase: KDC96_11250.
* 5-Oxoproline <=> L-Glutamate. ATP + 5-Oxoproline + 2 H2O <=> ADP + Orthophosphate + L-Glutamate (R00251, EC 3.5.2.9). Catalysed by 5-oxoprolinase (ATP-hydrolysing): KDC96_00735.
* Propanoate <=> Propanoyl-CoA. ATP + Propanoate + CoA <=> AMP + Diphosphate + Propanoyl-CoA (R00925, EC 6.2.1.1). Catalysed by acetyl-CoA synthetase: acs.
* myo-Inositol 4-phosphate <=> myo-Inositol. myo-Inositol 4-phosphate + H2O <=> myo-Inositol + Orthophosphate (R01186, EC 3.1.3.25). Catalysed by myo-inositol-1(or 4)-monophosphatase: KDC96_05750, KDC96_13550.
* Agmatine <=> N-Carbamoylputrescine. Agmatine + H2O <=> N-Carbamoylputrescine + Ammonia (R01416, EC 3.5.3.12). Catalysed by agmatine deiminase: KDC96_12220.
* N-Carbamoylputrescine <=> Putrescine. N-Carbamoylputrescine + H2O <=> Putrescine + CO2 + Ammonia (R01152, EC 3.5.1.53). Catalysed by N-carbamoylputrescine amidase: aguB (KDC96_10510).
* Agmatine <=> N1-[(S)-3-amino-3-carboxypropyl]agmatine. N1-[(S)-3-amino-3-carboxypropyl]agmatine + NADP+ + H2O <=> Agmatine + L-Aspartate 4-semialdehyde + NADPH + H+ (R13291, EC 1.5.1.55). Catalysed by carboxyaminopropylagmatine dehydrogenase: KDC96_06320.
* N1-[(S)-3-amino-3-carboxypropyl]agmatine <=> N1-(3-Aminopropyl)agmatine. N1-[(S)-3-amino-3-carboxypropyl]agmatine <=> N1-(3-Aminopropyl)agmatine + CO2 (R13284, EC 4.1.1.127). Catalysed by carboxyaminopropylagmatine decarboxylase: KDC96_06310.
* 5-Hydroxy-L-tryptophan <=> 5-Hydroxy-N-formylkynurenine. 5-Hydroxy-L-tryptophan + Oxygen <=> 5-Hydroxy-N-formylkynurenine (R02702, EC 1.13.11.52). Catalysed by indoleamine 2,3-dioxygenase: KDC96_04900.
* 5-Hydroxy-N-formylkynurenine <=> 5-Hydroxykynurenine. 5-Hydroxy-N-formylkynurenine + H2O <=> 5-Hydroxykynurenine + Formate (R04911, EC 3.5.1.9). Catalysed by arylformamidase: kynB.
* L-Noradrenaline <=> 3,4-Dihydroxymandelaldehyde. L-Noradrenaline + H2O + Oxygen <=> 3,4-Dihydroxymandelaldehyde + Ammonia + Hydrogen peroxide (R02532, EC 1.4.3.4). Catalysed by monoamine oxidase: KDC96_11250.
* 3,4-Dihydroxymandelaldehyde <=> L-Adrenaline. L-Adrenaline + H2O + Oxygen <=> 3,4-Dihydroxymandelaldehyde + Methylamine + Hydrogen peroxide (R02919, EC 1.4.3.4). Catalysed by monoamine oxidase: KDC96_11250.
* L-Metanephrine <=> 3-Methoxy-4-hydroxyphenylglycolaldehyde. L-Metanephrine + H2O + Oxygen <=> 3-Methoxy-4-hydroxyphenylglycolaldehyde + Hydrogen peroxide + Methylamine (R04894, EC 1.4.3.4). Catalysed by monoamine oxidase: KDC96_11250.
* 3,4-Dihydroxymandelaldehyde <=> 3,4-Dihydroxyphenylethyleneglycol. 3,4-Dihydroxyphenylethyleneglycol + NAD+ <=> 3,4-Dihydroxymandelaldehyde + NADH + H+ (R04880, EC 1.1.1.1). Catalysed by S-(hydroxymethyl)glutathione dehydrogenase / alcohol dehydrogenase: KDC96_00285, KDC96_01815.
* L-Normetanephrine <=> 3-Methoxy-4-hydroxyphenylglycolaldehyde. L-Normetanephrine + H2O + Oxygen <=> 3-Methoxy-4-hydroxyphenylglycolaldehyde + Ammonia + Hydrogen peroxide (R04893, EC 1.4.3.4). Catalysed by monoamine oxidase: KDC96_11250.
* N-Methylhydantoin <=> N-Carbamoylsarcosine. ATP + N-Methylhydantoin + 2 H2O <=> ADP + Orthophosphate + N-Carbamoylsarcosine (R03187, EC 3.5.2.14). Catalysed by N-methylhydantoinase A: KDC96_11130; N-methylhydantoinase B: KDC96_11135.
* L-Glutamate 5-semialdehyde <=> L-Glutamate. L-Glutamate 5-semialdehyde + NAD+ + H2O <=> L-Glutamate + NADH + H+ (R00245, EC 1.2.1.88). Catalysed by RHH-type transcriptional regulator, proline utilization regulon repressor / proline dehydrogenase / delta 1-pyrroline-5-carboxylate dehydrogenase: putA.
* 3'-Phosphoadenylyl sulfate <=> Adenylyl sulfate. 3'-Phosphoadenylyl sulfate + H2O <=> Adenylyl sulfate + Orthophosphate (R00508, EC 3.1.3.7). Catalysed by 3'(2'), 5'-bisphosphate nucleotidase: KDC96_13930.
* Raffinose <=> Sucrose. Raffinose + H2O <=> D-Galactose + Sucrose (R01103, EC 3.2.1.22). Catalysed by alpha-galactosidase: KDC96_01425.
* Melibiose <=> D-Glucose. Melibiose + H2O <=> D-Galactose + D-Glucose (R01101, EC 3.2.1.22). Catalysed by alpha-galactosidase: KDC96_01425.
* D-Gal alpha 1->6D-Gal alpha 1->6D-Glucose <=> D-Galactose. D-Gal alpha 1->6D-Gal alpha 1->6D-Glucose + H2O <=> D-Galactose + Melibiose (R05549, EC 3.2.1.22). Catalysed by alpha-galactosidase: KDC96_01425.
* Raffinose <=> Stachyose. Stachyose + H2O <=> Raffinose + D-Galactose (R03634, EC 3.2.1.22). Catalysed by alpha-galactosidase: KDC96_01425.
* sn-Glycerol 3-phosphate <=> Glycerone phosphate. sn-Glycerol 3-phosphate + NAD+ <=> Glycerone phosphate + NADH + H+ (R00842, EC 1.1.1.94). Catalysed by glycerol-3-phosphate dehydrogenase (NAD(P)+): KDC96_01870.
* sn-Glycerol 3-phosphate <=> Glycerone phosphate. sn-Glycerol 3-phosphate + NADP+ <=> Glycerone phosphate + NADPH + H+ (R00844, EC 1.1.1.94). Catalysed by glycerol-3-phosphate dehydrogenase (NAD(P)+): KDC96_01870.
* sn-Glycerol 3-phosphate <=> Glycerol. ATP + Glycerol <=> ADP + sn-Glycerol 3-phosphate (R00847, EC 2.7.1.30). Catalysed by glycerol kinase: glpK (KDC96_09690).
* sn-Glycerol 3-phosphate <=> Glycerone phosphate. sn-Glycerol 3-phosphate + FAD <=> Glycerone phosphate + FADH2 (R00848, EC 1.1.5.3). Catalysed by glycerol-3-phosphate dehydrogenase: glpD (KDC96_01420).
* Lactosylceramide <=> Globotriaosylceramide. H2O + Globotriaosylceramide <=> D-Galactose + Lactosylceramide (R05961, EC 3.2.1.22). Catalysed by alpha-galactosidase: KDC96_01425.
* 4-Deoxy-L-threo-hex-4-enopyranuronate <=> 5-Dehydro-4-deoxy-D-glucuronate (R13196, EC 4.2.99.25). Catalysed by unsaturated pyranuronate lyase: KDC96_01615.
* CDP-diacylglycerol <=> Phosphatidylglycerophosphate. CDP-diacylglycerol + sn-Glycerol 3-phosphate <=> CMP + Phosphatidylglycerophosphate (R01801, EC 2.7.8.5). Catalysed by CDP-diacylglycerol---glycerol-3-phosphate 3-phosphatidyltransferase: pgsA (KDC96_07120).
* Cardiolipin <=> Phosphatidylglycerol. 2 Phosphatidylglycerol <=> Cardiolipin + Glycerol (R07390, EC 2.7.8.-). Catalysed by cardiolipin synthase A/B: KDC96_15320.
* D-Glucose 6-phosphate <=> D-Glucose. ATP + D-Glucose <=> ADP + D-Glucose 6-phosphate (R00299, EC 2.7.1.2). Catalysed by glucokinase: glk.
* D-Glucose 6-phosphate <=> D-Fructose 6-phosphate (R00771, EC 5.3.1.9). Catalysed by glucose-6-phosphate isomerase: pgi.
* Glutathione <=> Cys-Gly. Glutathione + H2O <=> Cys-Gly + L-Glutamate (R00494, EC 3.4.19.13). Catalysed by gamma-glutamyltranspeptidase / glutathione hydrolase: ggt (KDC96_12780).
* Cys-Gly <=> Glycine + L-Cysteine. Cys-Gly + H2O <=> L-Cysteine + Glycine (R00899, EC 3.4.11.1, 3.4.11.2). Catalysed by leucyl aminopeptidase: KDC96_08950; aminopeptidase N: pepN (KDC96_13890).
* Glutathione <=> (5-L-Glutamyl)-L-amino acid. Glutathione + L-Amino acid <=> Cys-Gly + (5-L-Glutamyl)-L-amino acid (R01262, EC 2.3.2.2). Catalysed by gamma-glutamyltranspeptidase / glutathione hydrolase: ggt.
* Glutathione <=> R-S-Glutathione. RX + Glutathione <=> Halide + R-S-Glutathione (R03522, EC 2.5.1.18). Catalysed by glutathione S-transferase: KDC96_02315, KDC96_03695, KDC96_07985, KDC96_10595, KDC96_10705, KDC96_11080, KDC96_13160, KDC96_15005, KDC96_15440.
* R-S-Glutathione <=> R-S-Cysteinylglycine. R-S-Glutathione + H2O <=> R-S-Cysteinylglycine + L-Glutamate (R03916, EC 2.3.2.2). Catalysed by gamma-glutamyltranspeptidase / glutathione hydrolase: ggt.
* R-S-Cysteinylglycine <=> S-Substituted L-cysteine. R-S-Cysteinylglycine + H2O <=> S-Substituted L-cysteine + Glycine (R04951, EC 3.4.11.1, 3.4.11.2). Catalysed by leucyl aminopeptidase: KDC96_08950; aminopeptidase N: pepN.
* Glutathione disulfide <=> Glutathione. 2 Glutathione + NADP+ <=> Glutathione disulfide + NADPH + H+ (R00115, EC 1.8.1.7). Catalysed by glutathione reductase (NADPH): gorA (KDC96_06185).
* Glutathione disulfide <=> Glutathione. Hydrogen peroxide + 2 Glutathione <=> Glutathione disulfide + 2 H2O (R00274, EC 1.11.1.9). Catalysed by glutathione peroxidase: KDC96_04025.
* Glutathione disulfide <=> Glutathione. 2 Glutathione + ROOH <=> Glutathione disulfide + H2O + ROH (R12578, EC 1.11.1.27). Catalysed by glutaredoxin/glutathione-dependent peroxiredoxin: KDC96_06025.
* Nitroalkane <=> Nitrite. Ethylnitronate + Oxygen + Reduced FMN <=> Acetaldehyde + Nitrite + FMN + H2O (R00025, EC 1.13.12.16). Catalysed by nitronate monooxygenase: KDC96_05575.
* 4-Hydroxy-2-oxoglutarate <=> Glyoxylate. 4-Hydroxy-2-oxoglutarate <=> Pyruvate + Glyoxylate (R00470, EC 4.1.3.42). Catalysed by 2-dehydro-3-deoxyphosphogluconate aldolase / (4S)-4-hydroxy-2-oxoglutarate aldolase: eda.
* L-Asparagine <=> L-Aspartate. L-Asparagine + H2O <=> L-Aspartate + Ammonia (R00485, EC 3.5.1.1). Catalysed by L-asparaginase: KDC96_08535; L-asparaginase / beta-aspartyl-peptidase: KDC96_15785.
* L-Asparagine <=> L-Aspartate. ATP + L-Aspartate + L-Glutamine + H2O <=> AMP + Diphosphate + L-Asparagine + L-Glutamate (R00578, EC 6.3.5.4). Catalysed by asparagine synthase (glutamine-hydrolysing): KDC96_04190, KDC96_15130, KDC96_16060.
* ITP <=> IMP. ITP + H2O <=> IMP + Diphosphate (R00720, EC 3.6.1.66). Catalysed by XTP/dITP diphosphohydrolase: rdgB; nucleoside triphosphate diphosphatase: mazG.
* ITP <=> IDP. ATP + IDP <=> ADP + ITP (R00722, EC 2.7.4.6). Catalysed by nucleoside-diphosphate kinase: ndk.
* Ethanol <=> Acetaldehyde. Ethanol + NAD+ <=> Acetaldehyde + NADH + H+ (R00754, EC 1.1.1.1). Catalysed by S-(hydroxymethyl)glutathione dehydrogenase / alcohol dehydrogenase: KDC96_00285, KDC96_01815.
* Dolichyl phosphate D-mannose <=> GDP-mannose + Dolichyl phosphate. GDP-mannose + Dolichyl phosphate <=> GDP + Dolichyl phosphate D-mannose (R01009, EC 2.4.1.83). Catalysed by dolichol-phosphate mannosyltransferase: KDC96_02735.
* ADP-ribose <=> D-Ribose 5-phosphate. ADP-ribose + H2O <=> AMP + D-Ribose 5-phosphate (R01054, EC 3.6.1.13, 3.6.1.-). Catalysed by ADP-ribose diphosphatase: KDC96_02030.
* O-Acetyl-L-homoserine <=> L-Homocysteine. O-Acetyl-L-homoserine + Hydrogen sulfide <=> L-Homocysteine + Acetate (R01287, EC 2.5.1.49). Catalysed by O-acetylhomoserine (thiol)-lyase: KDC96_06135.
* Acyl-[acyl-carrier protein] <=> trans-2,3-Dehydroacyl-[acyl-carrier protein]. Acyl-[acyl-carrier protein] + NADP+ <=> trans-2,3-Dehydroacyl-[acyl-carrier protein] + NADPH + H+ (R01404, EC 1.3.1.10). Catalysed by enoyl-[acyl-carrier protein] reductase I: KDC96_04280, fabI.
* D-Xylose <=> D-Xylonolactone. D-Xylose + NAD+ <=> D-Xylonolactone + NADH + H+ (R01429, EC 1.1.1.175). Catalysed by D-xylose 1-dehydrogenase: KDC96_00665.
* D-Xylonolactone <=> D-Xylonate. D-Xylonolactone + H2O <=> D-Xylonate (R02427, EC 3.1.1.110). Catalysed by xylono-1,5-lactonase: KDC96_00660.
* D-Xylonate <=> 2-Dehydro-3-deoxy-D-xylonate. D-Xylonate <=> 2-Dehydro-3-deoxy-D-xylonate + H2O (R02429, EC 4.2.1.82). Catalysed by xylonate dehydratase: KDC96_00655.
* Cob(I)alamin <=> Cobamide coenzyme. ATP + Cob(I)alamin <=> Triphosphate + Cobamide coenzyme (R01492, EC 2.5.1.17). Catalysed by cob(I)alamin adenosyltransferase: KDC96_14360.
* Deoxycytidine <=> dCMP. dCMP + H2O <=> Deoxycytidine + Orthophosphate (R01664, EC 3.1.3.5). Catalysed by 5'/3'-nucleotidase: surE.
* Pyridoxal <=> Pyridoxamine. Pyridoxamine + H2O + Oxygen <=> Pyridoxal + Ammonia + Hydrogen peroxide (R01710, EC 1.4.3.5). Catalysed by pyridoxamine 5'-phosphate oxidase: pdxH, KDC96_07615.
* Pyridoxal <=> Pyridoxine. Pyridoxine + Oxygen <=> Pyridoxal + Hydrogen peroxide (R01711, EC 1.4.3.5). Catalysed by pyridoxamine 5'-phosphate oxidase: pdxH, KDC96_07615.
* (R)-S-Lactoylglutathione <=> (R)-Lactate. (R)-S-Lactoylglutathione + H2O <=> Glutathione + (R)-Lactate (R01736, EC 3.1.2.6). Catalysed by hydroxyacylglutathione hydrolase: KDC96_02410, gloB (KDC96_03530).
* O-Acetyl-L-homoserine <=> L-Homoserine. Acetyl-CoA + L-Homoserine <=> CoA + O-Acetyl-L-homoserine (R01776, EC 2.3.1.31). Catalysed by homoserine O-acetyltransferase/O-succinyltransferase: KDC96_10620.
* O-Acetyl-L-homoserine <=> L-Homocysteine. O-Acetyl-L-homoserine + Thiosulfate + Thioredoxin + H+ <=> L-Homocysteine + Sulfite + Thioredoxin disulfide + Acetate (R02026). Catalysed by O-acetylhomoserine (thiol)-lyase: KDC96_06135.
* N-Methylhistamine <=> Methylimidazole acetaldehyde. N-Methylhistamine + H2O + Oxygen <=> Methylimidazole acetaldehyde + Ammonia + Hydrogen peroxide (R04674, EC 1.4.3.4). Catalysed by monoamine oxidase: KDC96_11250.
* Nicotinamide-beta-riboside <=> Nicotinamide D-ribonucleotide. Nicotinamide D-ribonucleotide + H2O <=> Nicotinamide-beta-riboside + Orthophosphate (R02323, EC 3.1.3.5). Catalysed by 5'/3'-nucleotidase: surE.
* Nicotinamide D-ribonucleotide <=> NAD+. NAD+ + H2O <=> AMP + Nicotinamide D-ribonucleotide (R00103, EC 3.6.1.22, 3.6.1.9). Catalysed by NAD+ diphosphatase: nudC; nucleoside triphosphate diphosphatase: mazG.
* Nicotinamide D-ribonucleotide <=> NAD+. ATP + Nicotinamide D-ribonucleotide <=> Diphosphate + NAD+ (R00137, EC 2.7.7.1, 2.7.7.18). Catalysed by nicotinate-nucleotide adenylyltransferase: KDC96_13190; bifunctional NMN adenylyltransferase/nudix hydrolase: KDC96_13950.
* Nicotinamide D-ribonucleotide <=> Nicotinamide. Nicotinamide D-ribonucleotide + Diphosphate <=> Nicotinamide + 5-Phospho-alpha-D-ribose 1-diphosphate (R01271, EC 2.4.2.12). Catalysed by nicotinamide phosphoribosyltransferase: KDC96_13955.
* Nicotinamide D-ribonucleotide <=> Nicotinate D-ribonucleotide. Nicotinamide D-ribonucleotide + H2O <=> Nicotinate D-ribonucleotide + Ammonia (R02322, EC 3.5.1.42). Catalysed by nicotinamide-nucleotide amidase: KDC96_03840, KDC96_04680.
* Deoxycytidine <=> Deoxyuridine. Deoxycytidine + H2O <=> Deoxyuridine + Ammonia (R02485, EC 3.5.4.5). Catalysed by cytidine deaminase: KDC96_15340.
* Deoxyuridine <=> dUMP. ATP + Deoxyuridine <=> ADP + dUMP (R02099, EC 2.7.1.21). Catalysed by thymidine kinase: KDC96_01385.
* Deoxyuridine <=> dUMP. dUMP + H2O <=> Deoxyuridine + Orthophosphate (R02102, EC 3.1.3.5). Catalysed by 5'/3'-nucleotidase: surE.
* (R)-S-Lactoylglutathione <=> Methylglyoxal. (R)-S-Lactoylglutathione <=> Glutathione + Methylglyoxal (R02530, EC 4.4.1.5). Catalysed by lactoylglutathione lyase: KDC96_09370.
* beta-D-Fructose 6-phosphate <=> alpha-D-Glucose 6-phosphate. alpha-D-Glucose 6-phosphate <=> beta-D-Fructose 6-phosphate (R02740, EC 5.3.1.9). Catalysed by glucose-6-phosphate isomerase: pgi.
* 3-Oxoacyl-[acyl-carrier protein] <=> (3R)-3-Hydroxyacyl-[acyl-carrier protein]. (3R)-3-Hydroxyacyl-[acyl-carrier protein] + NADP+ <=> 3-Oxoacyl-[acyl-carrier protein] + NADPH + H+ (R02767, EC 1.1.1.100). Catalysed by 3-oxoacyl-[acyl-carrier protein] reductase: KDC96_01085, KDC96_01625, fabG, KDC96_03870.
* (3R)-3-Hydroxyacyl-[acyl-carrier protein] <=> trans-2,3-Dehydroacyl-[acyl-carrier protein]. (3R)-3-Hydroxyacyl-[acyl-carrier protein] <=> trans-2,3-Dehydroacyl-[acyl-carrier protein] + H2O (R10208, EC 4.2.1.59). Catalysed by 3-hydroxyacyl-[acyl-carrier protein] dehydratase / trans-2-decenoyl-[acyl-carrier protein] isomerase: fabA; 3-hydroxyacyl-[acyl-carrier-protein] dehydratase: fabZ.
* UDP-N-acetylmuramoyl-L-alanyl-gamma-D-glutamyl-L-lysine <=> UDPMurNAc(oyl-L-Ala-D-gamma-Glu-L-Lys-D-Ala-D-Ala). ATP + UDP-N-acetylmuramoyl-L-alanyl-gamma-D-glutamyl-L-lysine + D-Alanyl-D-alanine <=> ADP + Orthophosphate + UDPMurNAc(oyl-L-Ala-D-gamma-Glu-L-Lys-D-Ala-D-Ala) (R04573, EC 6.3.2.10). Catalysed by UDP-N-acetylmuramoyl-tripeptide--D-alanyl-D-alanine ligase: KDC96_08850.
* UDPMurNAc(oyl-L-Ala-D-gamma-Glu-L-Lys-D-Ala-D-Ala) <=> MurAc(oyl-L-Ala-D-gamma-Glu-L-Lys-D-Ala-D-Ala)-diphospho-undecaprenol. UDPMurNAc(oyl-L-Ala-D-gamma-Glu-L-Lys-D-Ala-D-Ala) + di-trans,poly-cis-Undecaprenyl phosphate <=> UMP + MurAc(oyl-L-Ala-D-gamma-Glu-L-Lys-D-Ala-D-Ala)-diphospho-undecaprenol (R05629, EC 2.7.8.13). Catalysed by phospho-N-acetylmuramoyl-pentapeptide-transferase: mraY.
* MurAc(oyl-L-Ala-D-gamma-Glu-L-Lys-D-Ala-D-Ala)-diphospho-undecaprenol <=> Undecaprenyl-diphospho-N-acetylmuramoyl-(N-acetylglucosamine)-L-alanyl-gamma-D-glutamyl-L-lysyl-D-alanyl-D-alanine. MurAc(oyl-L-Ala-D-gamma-Glu-L-Lys-D-Ala-D-Ala)-diphospho-undecaprenol + UDP-N-acetyl-alpha-D-glucosamine <=> Undecaprenyl-diphospho-N-acetylmuramoyl-(N-acetylglucosamine)-L-alanyl-gamma-D-glutamyl-L-lysyl-D-alanyl-D-alanine + UDP (R05662, EC 2.4.1.227). Catalysed by UDP-N-acetylglucosamine--N-acetylmuramyl-(pentapeptide) pyrophosphoryl-undecaprenol N-acetylglucosamine transferase: murG.
* XTP <=> Xanthosine 5'-phosphate. XTP + H2O <=> Xanthosine 5'-phosphate + Diphosphate (R02720, EC 3.6.1.66). Catalysed by XTP/dITP diphosphohydrolase: rdgB.
* 5-Hydroxyindoleacetaldehyde <=> Serotonin. Serotonin + H2O + Oxygen <=> 5-Hydroxyindoleacetaldehyde + Ammonia + Hydrogen peroxide (R02908, EC 1.4.3.4). Catalysed by monoamine oxidase: KDC96_11250.
* Pantetheine <=> Pantetheine 4'-phosphate. ATP + Pantetheine <=> ADP + Pantetheine 4'-phosphate (R02971, EC 2.7.1.33). Catalysed by type III pantothenate kinase: KDC96_04430.
* UDP-N-acetylmuramoyl-L-alanine <=> UDP-N-acetylmuramate. ATP + UDP-N-acetylmuramate + L-Alanine <=> ADP + Orthophosphate + UDP-N-acetylmuramoyl-L-alanine (R03193, EC 6.3.2.8). Catalysed by UDP-N-acetylmuramate--alanine ligase: KDC96_03710, KDC96_08825.
* 3'-AMP <=> Adenosine. 3'-AMP + H2O <=> Adenosine + Orthophosphate (R01562, EC 3.1.3.6). Catalysed by 5'/3'-nucleotidase: surE.
* 3'-UMP <=> Uridine. 3'-UMP + H2O <=> Uridine + Orthophosphate (R01877, EC 3.1.3.6). Catalysed by 5'/3'-nucleotidase: surE.
* Carbamate <=> Carbamoyl phosphate. ATP + Carbamate <=> ADP + Carbamoyl phosphate (R01395, EC 6.3.5.5). Catalysed by carbamoyl-phosphate synthase large subunit: carB; carbamoyl-phosphate synthase small subunit: carA.
* D-Allose 6-phosphate <=> D-Allulose 6-phosphate (R09030, EC 5.3.1.6). Catalysed by ribose 5-phosphate isomerase B: KDC96_05385.
* L-Selenocysteine <=> L-Alanine + Hydrogen selenide. L-Selenocysteine + Reduced acceptor <=> Hydrogen selenide + L-Alanine + Acceptor (R03599, EC 4.4.1.16). Catalysed by cysteine desulfurase / selenocysteine lyase: KDC96_12725.
* Aminoacetone <=> Methylglyoxal. Aminoacetone + H2O + Oxygen <=> Methylglyoxal + Ammonia + Hydrogen peroxide (R02529, EC 1.4.3.4). Catalysed by monoamine oxidase: KDC96_11250.
* Glutaminyl-tRNA <=> L-Glutamyl-tRNA(Gln). Glutaminyl-tRNA + L-Glutamate + Orthophosphate + ADP <=> L-Glutamyl-tRNA(Gln) + L-Glutamine + ATP + H2O (R03905, EC 6.3.5.7). Catalysed by aspartyl-tRNA(Asn)/glutamyl-tRNA(Gln) amidotransferase subunit A: gatA (KDC96_09260); aspartyl-tRNA(Asn)/glutamyl-tRNA(Gln) amidotransferase subunit B: gatB (KDC96_09240); aspartyl-tRNA(Asn)/glutamyl-tRNA(Gln) amidotransferase subunit C: gatC (KDC96_09265).
* 3'-CMP <=> Cytidine. 3'-CMP + H2O <=> Cytidine + Orthophosphate (R02370, EC 3.1.3.6). Catalysed by 5'/3'-nucleotidase: surE.
* 3-Hydroxyisovaleryl-CoA <=> 3-Methylcrotonyl-CoA. 3-Hydroxyisovaleryl-CoA <=> 3-Methylcrotonyl-CoA + H2O (R04137, EC 4.2.1.17). Catalysed by enoyl-CoA hydratase: KDC96_16235.
* alpha-D-Galactosyl-(1->4)-beta-D-galactosyl-(1->4)-beta-D-glucosyl-(1<->1)-ceramide <=> Lactosylceramide. alpha-D-Galactosyl-(1->4)-beta-D-galactosyl-(1->4)-beta-D-glucosyl-(1<->1)-ceramide + H2O <=> D-Galactose + Lactosylceramide (R03618, EC 3.2.1.22). Catalysed by alpha-galactosidase: KDC96_01425.
* (2S,3S)-3-Hydroxy-2-methylbutanoyl-CoA <=> 2-Methylbut-2-enoyl-CoA. (2S,3S)-3-Hydroxy-2-methylbutanoyl-CoA <=> 2-Methylbut-2-enoyl-CoA + H2O (R04204, EC 4.2.1.17). Catalysed by enoyl-CoA hydratase: KDC96_16235.
* 2-Methylbut-2-enoyl-CoA <=> (S)-2-Methylbutanoyl-CoA. (S)-2-Methylbutanoyl-CoA + Acceptor <=> 2-Methylbut-2-enoyl-CoA + Reduced acceptor (R03172, EC 1.3.8.7). Catalysed by acyl-CoA dehydrogenase: KDC96_00290, KDC96_01080, KDC96_06840, KDC96_11060.
* Phenylpropanoate <=> cis-3-(Carboxy-ethyl)-3,5-cyclo-hexadiene-1,2-diol. Phenylpropanoate + Oxygen + NADH + H+ <=> cis-3-(Carboxy-ethyl)-3,5-cyclo-hexadiene-1,2-diol + NAD+ (R06782, EC 1.14.12.19). Catalysed by 3-phenylpropionate/trans-cinnamate dioxygenase ferredoxin reductase component: KDC96_12270.
* 5-Hydroxykynurenamine <=> 4,6-Dihydroxyquinoline. 5-Hydroxykynurenamine + H2O + Oxygen <=> 4,6-Dihydroxyquinoline + Ammonia + Hydrogen peroxide + H2O (R04908, EC 1.4.3.4). Catalysed by monoamine oxidase: KDC96_11250.
* L-Selenocystathionine <=> Selenohomocysteine. L-Selenocystathionine + H2O <=> Selenohomocysteine + Ammonia + Pyruvate (R04941, EC 4.4.1.13). Catalysed by cysteine-S-conjugate beta-lyase: metC.
* Selenohomocysteine <=> L-Selenomethionine. Selenohomocysteine + 5-Methyltetrahydropteroyltri-L-glutamate <=> L-Selenomethionine + Tetrahydropteroyltri-L-glutamate (R09365, EC 2.1.1.13). Catalysed by 5-methyltetrahydrofolate--homocysteine methyltransferase: KDC96_16175, metH.
* L-Selenomethionine <=> Methaneselenol. L-Selenomethionine + H2O <=> Methaneselenol + Ammonia + 2-Oxobutanoate (R04770, EC 4.4.1.11). Catalysed by methionine-gamma-lyase: KDC96_00430.
* L-Selenomethionine <=> Selenomethionyl-tRNA(Met). ATP + L-Selenomethionine + tRNA(Met) <=> AMP + Diphosphate + Selenomethionyl-tRNA(Met) (R04773, EC 6.1.1.10). Catalysed by methionyl-tRNA synthetase: KDC96_04750.
* Guanosine 3'-phosphate <=> Guanosine. Guanosine 3'-phosphate + H2O <=> Guanosine + Orthophosphate (R02148, EC 3.1.3.6). Catalysed by 5'/3'-nucleotidase: surE.
* trans-3-Chloroallyl aldehyde <=> trans-3-Chloro-2-propene-1-ol. trans-3-Chloro-2-propene-1-ol + NAD+ <=> trans-3-Chloroallyl aldehyde + NADH + H+ (R05233, EC 1.1.1.1). Catalysed by S-(hydroxymethyl)glutathione dehydrogenase / alcohol dehydrogenase: KDC96_00285, KDC96_01815.
* trans-3-Chloro-2-propene-1-ol <=> trans-1,3-Dichloropropene. trans-1,3-Dichloropropene + H2O <=> trans-3-Chloro-2-propene-1-ol + Hydrochloric acid (R05367, EC 3.8.1.5). Catalysed by haloalkane dehalogenase: KDC96_04575.
* cis-3-Chloroallyl aldehyde <=> cis-3-Chloro-2-propene-1-ol. cis-3-Chloro-2-propene-1-ol + NAD+ <=> cis-3-Chloroallyl aldehyde + NADH + H+ (R05234, EC 1.1.1.1). Catalysed by S-(hydroxymethyl)glutathione dehydrogenase / alcohol dehydrogenase: KDC96_00285, KDC96_01815.
* cis-3-Chloro-2-propene-1-ol <=> cis-1,3-Dichloropropene. cis-1,3-Dichloropropene + H2O <=> cis-3-Chloro-2-propene-1-ol + Hydrochloric acid (R05368, EC 3.8.1.5). Catalysed by haloalkane dehalogenase: KDC96_04575.
* 2-Chloroethanol <=> 1,2-Dichloroethane. 1,2-Dichloroethane + H2O <=> 2-Chloroethanol + Hydrochloric acid (R05284, EC 3.8.1.5). Catalysed by haloalkane dehalogenase: KDC96_04575.
* Adipyl-CoA <=> 5-Carboxy-2-pentenoyl-CoA. Adipyl-CoA + FAD <=> 5-Carboxy-2-pentenoyl-CoA + FADH2 (R06943, EC 1.3.99.-). Catalysed by acyl-CoA dehydrogenase: KDC96_11955.
* cis-2-Chloro-4-carboxymethylenebut-2-en-1,4-olide <=> 2-Chloromaleylacetate. cis-2-Chloro-4-carboxymethylenebut-2-en-1,4-olide + H2O <=> 2-Chloromaleylacetate (R05511, EC 3.1.1.45). Catalysed by carboxymethylenebutenolidase: KDC96_12995.
* L-Allothreonine <=> Glycine. L-Allothreonine <=> Glycine + Acetaldehyde (R06171, EC 4.1.2.48). Catalysed by threonine aldolase: KDC96_13870.
* 4-Fluoromuconolactone <=> 2-Maleylacetate. 4-Fluoromuconolactone + H2O <=> 2-Maleylacetate + Hydrofluoric acid (R08121, EC 3.1.1.45). Catalysed by carboxymethylenebutenolidase: KDC96_12995.
* Chlorophyll b <=> Chlorophyllide b. Chlorophyllide b + Phytyl diphosphate <=> Chlorophyll b + Diphosphate (R09067, EC 2.5.1.62). Catalysed by chlorophyll/bacteriochlorophyll a synthase: chlG.
* Linamarin <=> Acetone cyanohydrin. Linamarin + H2O <=> Acetone cyanohydrin + beta-D-Glucose (R10040, EC 3.2.1.21). Catalysed by beta-glucosidase: KDC96_00645, KDC96_00685, KDC96_16120.
* (S)-2-Aminobutanoate <=> 2-Oxobutanoate. (S)-2-Aminobutanoate + 2-Oxoglutarate <=> 2-Oxobutanoate + L-Glutamate (R10991, EC 2.6.1.42). Catalysed by branched-chain amino acid aminotransferase: KDC96_02685, KDC96_04780.
* (S)-2-Aminobutanoate <=> gamma-L-Glutamyl-L-2-aminobutyrate. ATP + L-Glutamate + (S)-2-Aminobutanoate <=> ADP + Orthophosphate + gamma-L-Glutamyl-L-2-aminobutyrate (R10993, EC 6.3.2.2). Catalysed by glutamate---cysteine ligase: KDC96_07710.
* gamma-L-Glutamyl-L-2-aminobutyrate <=> Ophthalmate. ATP + gamma-L-Glutamyl-L-2-aminobutyrate + Glycine <=> ADP + Orthophosphate + Ophthalmate (R10994, EC 6.3.2.3). Catalysed by glutathione synthase: gshB.
* Acyl-[acyl-carrier protein] <=> Acyl phosphate. Acyl-[acyl-carrier protein] + Orthophosphate <=> Acyl phosphate + Acyl-carrier protein (R12240, EC 2.3.1.274). Catalysed by phosphate acyltransferase: plsX (KDC96_02425).
* Daidzin <=> Daidzein. Daidzin + H2O <=> Daidzein + beta-D-Glucose (R13051, EC 3.2.1.21). Catalysed by beta-glucosidase: KDC96_00645, KDC96_00685, KDC96_16120.
* Acyl-[acyl-carrier protein] + Malonyl-[acyl-carrier protein] <=> 3-Oxoacyl-[acyl-carrier protein] + CO2 + Acyl-carrier protein (R02768, EC 2.3.1.179, 2.3.1.41). Catalysed by 3-oxoacyl-[acyl-carrier-protein] synthase I: KDC96_04275; 3-oxoacyl-[acyl-carrier-protein] synthase II: fabF.
* 1,3,4,6-Tetrachloro-1,4-cyclohexadiene + H2O <=> 2,4,5-Trichloro-2,5-cyclohexadiene-1-ol + Hydrochloric acid (R05369, EC 3.8.1.5). Catalysed by haloalkane dehalogenase: KDC96_04575.
* 2,4,5-Trichloro-2,5-cyclohexadiene-1-ol + H2O <=> 2,5-Dichloro-2,5-cyclohexadiene-1,4-diol + Hydrochloric acid (R05370, EC 3.8.1.5). Catalysed by haloalkane dehalogenase: KDC96_04575.

Other genes on the map:
* ccoN (KDC96_00805): (GenBank) cytochrome-c oxidase, cbb3-type subunit I [K00404; EC 7.1.1.9]
* ccoO (KDC96_00800): (GenBank) cytochrome-c oxidase, cbb3-type subunit II [K00405]
* ccoP (KDC96_00790): (GenBank) cytochrome-c oxidase, cbb3-type subunit III [K00406]
* KDC96_00795: cbb3-type cytochrome c oxidase subunit 3 [K00407]
* petA (KDC96_13900): (GenBank) ubiquinol-cytochrome c reductase iron-sulfur subunit [K00411; EC 7.1.1.8]
* KDC96_13905: cytochrome b/b6 [K00412]
* KDC96_13910: cytochrome c1 [K00413]
* KDC96_03505: F0F1 ATP synthase subunit A [K02108]
* KDC96_03515: ATPase [K02109]
* KDC96_03520: hypothetical protein [K02109]
* KDC96_03510: F0F1 ATP synthase subunit C [K02110]
* atpA (KDC96_02280): (GenBank) F0F1 ATP synthase subunit alpha [K02111; EC 7.1.2.2, 7.2.2.1]
* atpD (KDC96_02265): (GenBank) F0F1 ATP synthase subunit beta [K02112; EC 7.1.2.2, 7.2.2.1]
* KDC96_02285: F0F1 ATP synthase subunit delta [K02113]
* KDC96_02260: ATP synthase F1 subunit epsilon [K02114]
* KDC96_02275: F0F1 ATP synthase subunit gamma [K02115]
* KDC96_07880: cytochrome c oxidase assembly protein [K02258]
* ctaD (KDC96_07890): (GenBank) cytochrome c oxidase subunit I [K02274; EC 7.1.1.9]
* coxB (KDC96_07895): (GenBank) cytochrome c oxidase subunit II [K02275; EC 7.1.1.9]
* KDC96_07875: cytochrome c oxidase subunit 3 [K02276; EC 7.1.1.9]
* KDC96_08860: penicillin-binding protein 2 [K03587; EC 3.4.16.4]
* mtgA (KDC96_09440): (GenBank) monofunctional biosynthetic peptidoglycan transglycosylase [K03814; EC 2.4.99.28]
* KDC96_15630: NAD(P)/FAD-dependent oxidoreductase [K03885; EC 1.6.5.9]
* KDC96_10585: PBP1A family penicillin-binding protein [K05366; EC 2.4.99.28, 3.4.16.4]
* mrdA (KDC96_05190): (GenBank) penicillin-binding protein 2 [K05515; EC 3.4.16.4]
* KDC96_04765: D-alanyl-D-alanine carboxypeptidase [K07258; EC 3.4.16.4]
* KDC96_00755: cytochrome C [K08738]
* KDC96_15835: cytochrome c family protein [K08738]
* KDC96_08750: NAD(P)-dependent oxidoreductase [K28561; EC 1.-.-.-]
* KDC96_05545: alpha-hydroxy-acid oxidizing protein [K29125; EC 1.1.5.15]

Name of this pathway: Metabolic pathways - Erythrobacter sp. JK5
KEGG pathway eryt01100

Modules complete in this genome:
* Valine/isoleucine biosynthesis, pyruvate => valine / 2-oxobutanoate => isoleucine (M00019)
* Serine biosynthesis, glycerate-3P => serine (M00020)
* Cysteine biosynthesis, serine => cysteine (M00021)
* Shikimate pathway, phosphoenolpyruvate + erythrose-4P => chorismate (M00022)
* Tryptophan biosynthesis, chorismate => tryptophan (M00023)
* Tetrahydrofolate biosynthesis, GTP => THF (M00126)
* Histidine biosynthesis, PRPP => histidine (M00026)
* Ornithine biosynthesis, glutamate => ornithine (M00028)
* Adenine ribonucleotide biosynthesis, IMP => ADP,ATP (M00049)
* Guanine ribonucleotide biosynthesis, IMP => GDP,GTP (M00050)
* Pyrimidine ribonucleotide biosynthesis, UMP => UDP/UTP,CDP/CTP (M00052)
* Cytochrome c oxidase, cbb3-type (M00156)
* Deoxyribonucleotide biosynthesis, ADP/GDP/CDP/UDP => dATP/dGTP/dCTP/dUTP (M00053)
* beta-Oxidation, acyl-CoA synthesis (M00086)
* Succinate dehydrogenase, prokaryotes (M00149)
* Citrate cycle, first carbon oxidation, oxaloacetate => 2-oxoglutarate (M00010)
* Citrate cycle, second carbon oxidation, 2-oxoglutarate => oxaloacetate (M00011)
* Glyoxylate cycle (M00012)
* PRPP biosynthesis, ribose-5P => PRPP (M00005)
* NAD biosynthesis, aspartate => quinolinate => NAD (M00115)
* Glutathione biosynthesis, glutamate => glutathione (M00118)
* Pentose phosphate pathway, non-oxidative phase, fructose-6P => ribose-5P (M00007)
* Entner-Doudoroff pathway, glucose-6P => glyceraldehyde-3P + pyruvate (M00008)
* Citrate cycle (TCA cycle, Krebs cycle) (M00009)
* Proline biosynthesis, glutamate => proline (M00015)
* Lysine biosynthesis, succinyl-DAP pathway, aspartate => lysine (M00016)
* Threonine biosynthesis, aspartate => homoserine => threonine (M00018)
* Coenzyme A biosynthesis, pantothenate => CoA (M00120)
* Lycopene biosynthesis, geranylgeranyl-PP => lycopene (M00097)
* Cytochrome bc1 complex respiratory unit (M00151)
* Cytochrome c oxidase, prokaryotes (M00155)
* Glycine cleavage system (M00621)
* UDP-Gal biosynthesis, Gal => UDP-Gal (M00554)
* Isoleucine biosynthesis, threonine => 2-oxobutanoate => isoleucine (M00570)
* F-type ATPase, prokaryotes and chloroplasts (M00157)
* Leucine biosynthesis, 2-oxoisovalerate => 2-oxoisocaproate (M00432)
* Fatty acid biosynthesis, initiation (M00082)
* Fatty acid biosynthesis, elongation (M00083)
* Pyruvate oxidation, pyruvate => acetyl-CoA (M00307)
* CAM (Crassulacean acid metabolism), light (M00169)
* dTDP-L-Rha biosynthesis, Glc-1P => dTDP-L-Rha (M00793)
* Lipoic acid biosynthesis, plants and bacteria, octanoyl-ACP => dihydrolipoyl-E2/H (M00881)
* Molybdenum cofactor biosynthesis, GTP => molybdenum cofactor (M00880)
* Proline degradation, proline => glutamate (M00970)
* UDP-GlcNAc biosynthesis, prokaryotes, Fru-6P => UDP-GlcNAc (M00909)
* UDP-MurNAc biosynthesis, Fru-6P => UDP-MurNAc (M00995)
* UDP-GlcA/GalA biosynthesis, UDP-Glc => UDP-GlcA => UDP-GalA (M00999)
* UDP-ManNAcA biosynthesis, UDP-GlcNAc => UDP-ManNAcA (M01014)
* Astaxanthin biosynthesis, beta-carotene => astaxanthin (M01044)
* Zeaxanthin biosynthesis, lycopene => beta-carotene => zeaxanthin (M01045)
* GDP-Man biosynthesis, Fru-6P => GDP-Man (M01000)
